Pathway: 2-Oxocarboxylic acid metabolism - Amycolatopsis keratiniphila
KEGG pathway aoi01210
Organism: Amycolatopsis keratiniphila (Prokaryotes > Bacteria > Actinomycetota > Amycolatopsis)
The steps and any description are KEGG's general ones. This genome's genes are matched to them by orthology.
Class: Pathway map

[Valine/isoleucine biosynthesis, pyruvate => valine / 2-oxobutanoate => isoleucine (module M00019, complete in this genome)]
Step 1: Pyruvate => (S)-2-Acetolactate. (S)-2-Acetolactate + CO2 <=> 2 Pyruvate (R00226, EC 2.2.1.6). Catalysed by acetolactate synthase I/II/III large subunit: ilvB (AORI_0384), ilvB (AORI_2608), ilvB (AORI_6238), ilvB (AORI_6690), ilvB (AORI_6717); acetolactate synthase I/III small subunit: ilvH (AORI_6237).
Step 2: (S)-2-Acetolactate <=> 3-Hydroxy-3-methyl-2-oxobutanoic acid (R05071, EC 1.1.1.86). Catalysed by ketol-acid reductoisomerase: ilvC (AORI_6236).
Step 3: 3-Hydroxy-3-methyl-2-oxobutanoic acid => (R)-2,3-Dihydroxy-3-methylbutanoate. (R)-2,3-Dihydroxy-3-methylbutanoate + NADP+ <=> 3-Hydroxy-3-methyl-2-oxobutanoic acid + NADPH + H+ (R04440, EC 1.1.1.86). Catalysed by ketol-acid reductoisomerase: ilvC.
- Alternative to steps 2-3: (S)-2-Acetolactate => (R)-2,3-Dihydroxy-3-methylbutanoate. (R)-2,3-Dihydroxy-3-methylbutanoate + NADP+ <=> (S)-2-Acetolactate + NADPH + H+ (R04439, EC 1.1.1.86). Catalysed by ketol-acid reductoisomerase: ilvC.
Step 4: (R)-2,3-Dihydroxy-3-methylbutanoate => 3-Methyl-2-oxobutanoic acid. (R)-2,3-Dihydroxy-3-methylbutanoate <=> 3-Methyl-2-oxobutanoic acid + H2O (R04441, EC 4.2.1.9). Catalysed by dihydroxy-acid dehydratase: ilvD (AORI_3599), ilvD (AORI_6240).
Step 5: 3-Methyl-2-oxobutanoic acid <=> L-Valine. L-Valine + 2-Oxoglutarate <=> 3-Methyl-2-oxobutanoic acid + L-Glutamate (R01214, EC 2.6.1.42). Catalysed by branched-chain amino acid aminotransferase: ilvE (AORI_5751).
Step 6: New starting compound: 2-Oxobutanoate => (S)-2-Aceto-2-hydroxybutanoate. Pyruvate + 2-Oxobutanoate <=> (S)-2-Aceto-2-hydroxybutanoate + CO2 (R08648, EC 2.2.1.6). Catalysed by acetolactate synthase I/II/III large subunit: ilvB; acetolactate synthase I/III small subunit: ilvH.
Step 7: (S)-2-Aceto-2-hydroxybutanoate <=> (R)-3-Hydroxy-3-methyl-2-oxopentanoate (R05069, EC 1.1.1.86). Catalysed by ketol-acid reductoisomerase: ilvC.
Step 8: (R)-3-Hydroxy-3-methyl-2-oxopentanoate => (R)-2,3-Dihydroxy-3-methylpentanoate. (R)-2,3-Dihydroxy-3-methylpentanoate + NADP+ <=> (R)-3-Hydroxy-3-methyl-2-oxopentanoate + NADPH + H+ (R05068, EC 1.1.1.86). Catalysed by ketol-acid reductoisomerase: ilvC.
Step 9: (R)-2,3-Dihydroxy-3-methylpentanoate => (S)-3-Methyl-2-oxopentanoic acid. (R)-2,3-Dihydroxy-3-methylpentanoate <=> (S)-3-Methyl-2-oxopentanoic acid + H2O (R05070, EC 4.2.1.9). Catalysed by dihydroxy-acid dehydratase: ilvD.
Step 10: (S)-3-Methyl-2-oxopentanoic acid <=> L-Isoleucine. L-Isoleucine + 2-Oxoglutarate <=> (S)-3-Methyl-2-oxopentanoic acid + L-Glutamate (R02199, EC 2.6.1.42). Catalysed by branched-chain amino acid aminotransferase: ilvE.

[Citrate cycle, first carbon oxidation, oxaloacetate => 2-oxoglutarate (module M00010, complete in this genome)]
Step 1: Oxaloacetate + Acetyl-CoA => Citrate. Citrate + CoA <=> Acetyl-CoA + H2O + Oxaloacetate (R00351, EC 2.3.3.1). Catalysed by citrate synthase: gltA (AORI_7199), gltA (AORI_7233).
Step 2: Citrate => Isocitrate. Citrate <=> cis-Aconitate + H2O (R01325, EC 4.2.1.3). Catalysed by aconitate hydratase: acnA (AORI_3764). Then: Isocitrate <=> cis-Aconitate + H2O (R01900, EC 4.2.1.3). Catalysed by aconitate hydratase: acnA. Alternatively: Citrate <=> Isocitrate (R01324, EC 4.2.1.3). Catalysed by aconitate hydratase: acnA.
Step 3: Isocitrate => 2-Oxoglutarate. Isocitrate + NADP+ <=> Oxalosuccinate + NADPH + H+ (R01899, EC 1.1.1.42). Catalysed by isocitrate dehydrogenase: icd (AORI_0837). Then: Oxalosuccinate <=> 2-Oxoglutarate + CO2 (R00268, EC 1.1.1.42). Catalysed by isocitrate dehydrogenase: icd. Alternatively: Isocitrate + NADP+ <=> 2-Oxoglutarate + CO2 + NADPH + H+ (R00267, EC 1.1.1.42). Catalysed by isocitrate dehydrogenase: icd.

[Ornithine biosynthesis, glutamate => ornithine (module M00028, complete in this genome)]
Step 1: L-Glutamate => N-Acetyl-L-glutamate. Acetyl-CoA + L-Glutamate <=> CoA + N-Acetyl-L-glutamate (R00259, EC 2.3.1.1). Catalysed by amino-acid N-acetyltransferase: argA (AORI_2263); glutamate N-acetyltransferase / amino-acid N-acetyltransferase: argJ (AORI_5058); N-acetylglutamate synthase: AORI_1011.
Step 2: N-Acetyl-L-glutamate => N-Acetyl-L-glutamate 5-phosphate. ATP + N-Acetyl-L-glutamate <=> ADP + N-Acetyl-L-glutamate 5-phosphate (R02649, EC 2.7.2.8). Catalysed by acetylglutamate kinase: argB (AORI_5057).
Step 3: N-Acetyl-L-glutamate 5-phosphate => N-Acetyl-L-glutamate 5-semialdehyde. N-Acetyl-L-glutamate 5-semialdehyde + Orthophosphate + NADP+ <=> N-Acetyl-L-glutamate 5-phosphate + NADPH + H+ (R03443, EC 1.2.1.38). Catalysed by N-acetyl-gamma-glutamyl-phosphate reductase: argC (AORI_5059).
Step 4: N-Acetyl-L-glutamate 5-semialdehyde => N-Acetylornithine. N-Acetylornithine + 2-Oxoglutarate <=> N-Acetyl-L-glutamate 5-semialdehyde + L-Glutamate (R02283, EC 2.6.1.11). Catalysed by acetylornithine/N-succinyldiaminopimelate aminotransferase: argD (AORI_5056).
Step 5: N-Acetylornithine => L-Ornithine. N-Acetylornithine + L-Glutamate <=> L-Ornithine + N-Acetyl-L-glutamate (R02282, EC 2.3.1.35). Catalysed by glutamate N-acetyltransferase / amino-acid N-acetyltransferase: argJ.

[Leucine biosynthesis, 2-oxoisovalerate => 2-oxoisocaproate (module M00432, complete in this genome)]
Step 1: 3-Methyl-2-oxobutanoic acid + Acetyl-CoA => alpha-Isopropylmalate. alpha-Isopropylmalate + CoA <=> Acetyl-CoA + 3-Methyl-2-oxobutanoic acid + H2O (R01213, EC 2.3.3.13). Catalysed by 2-isopropylmalate synthase: leuA (AORI_6224), leuA (AORI_7664).
Step 2: alpha-Isopropylmalate => (2R,3S)-3-Isopropylmalate. alpha-Isopropylmalate <=> 2-Isopropylmaleate + H2O (R03968, EC 4.2.1.33). Catalysed by 3-isopropylmalate/(R)-2-methylmalate dehydratase large subunit: leuC (AORI_6146); 3-isopropylmalate/(R)-2-methylmalate dehydratase small subunit: leuD (AORI_6145). Then: (2R,3S)-3-Isopropylmalate <=> 2-Isopropylmaleate + H2O (R04001, EC 4.2.1.33). Catalysed by 3-isopropylmalate/(R)-2-methylmalate dehydratase large subunit: leuC; 3-isopropylmalate/(R)-2-methylmalate dehydratase small subunit: leuD.
Step 3: (2R,3S)-3-Isopropylmalate => 4-Methyl-2-oxopentanoate. (2R,3S)-3-Isopropylmalate + NAD+ <=> (2S)-2-Isopropyl-3-oxosuccinate + NADH + H+ (R04426, EC 1.1.1.85). Catalysed by 3-isopropylmalate dehydrogenase: leuB (AORI_6225). Then: 4-Methyl-2-oxopentanoate + CO2 <=> (2S)-2-Isopropyl-3-oxosuccinate (R01652). Non-enzymatic.

[Ectoine biosynthesis, aspartate => ectoine (module M00033, complete in this genome)]
Step 1: L-Aspartate => 4-Phospho-L-aspartate. ATP + L-Aspartate <=> ADP + 4-Phospho-L-aspartate (R00480, EC 2.7.2.4). Catalysed by aspartate kinase: lysC (AORI_4036), lysC (AORI_7655).
Step 2: 4-Phospho-L-aspartate => L-Aspartate 4-semialdehyde. L-Aspartate 4-semialdehyde + Orthophosphate + NADP+ <=> 4-Phospho-L-aspartate + NADPH + H+ (R02291, EC 1.2.1.11). Catalysed by aspartate-semialdehyde dehydrogenase: asd (AORI_7654).
Step 3: L-Aspartate 4-semialdehyde => L-2,4-Diaminobutanoate. L-Glutamate + L-Aspartate 4-semialdehyde <=> 2-Oxoglutarate + L-2,4-Diaminobutanoate (R06977, EC 2.6.1.76). Catalysed by diaminobutyrate-2-oxoglutarate transaminase: ectB (AORI_4034), ectB (AORI_7382).
Step 4: L-2,4-Diaminobutanoate => N(gamma)-Acetyldiaminobutyrate. L-2,4-Diaminobutanoate + Acetyl-CoA <=> N(gamma)-Acetyldiaminobutyrate + CoA (R06978, EC 2.3.1.178). Catalysed by L-2,4-diaminobutyric acid acetyltransferase: ectA (AORI_7383).
Step 5: N(gamma)-Acetyldiaminobutyrate => Ectoine. N(gamma)-Acetyldiaminobutyrate <=> H2O + Ectoine (R06979, EC 4.2.1.108). Catalysed by L-ectoine synthase: ectC (AORI_7381).

[Isoleucine biosynthesis, pyruvate => 2-oxobutanoate (module M00535, partly present)]
Step 1: Pyruvate => (R)-2-Methylmalate. Reaction R07399. No gene is listed for this step.
Step 2: (R)-2-Methylmalate => 2-Methylmaleate. (R)-2-Methylmalate <=> 2-Methylmaleate + H2O (R03896, EC 4.2.1.35). Catalysed by 3-isopropylmalate/(R)-2-methylmalate dehydratase large subunit: leuC; 3-isopropylmalate/(R)-2-methylmalate dehydratase small subunit: leuD.
Step 3: 2-Methylmaleate => D-erythro-3-Methylmalate. 2-Methylmaleate + H2O <=> D-erythro-3-Methylmalate (R03898, EC 4.2.1.35). Catalysed by 3-isopropylmalate/(R)-2-methylmalate dehydratase large subunit: leuC; 3-isopropylmalate/(R)-2-methylmalate dehydratase small subunit: leuD.
Step 4: D-erythro-3-Methylmalate => 2-Oxobutanoate. 2-Oxobutanoate + CO2 + NADH + H+ <=> D-erythro-3-Methylmalate + NAD+ (R00994, EC 1.1.1.85). Catalysed by 3-isopropylmalate dehydrogenase: leuB.

[Further reactions]
- Links 2-Oxoglutarate + L-Phenylalanine and L-Glutamate + Phenylpyruvate. L-Phenylalanine + 2-Oxoglutarate <=> Phenylpyruvate + L-Glutamate (R00694, EC 2.6.1.1). Catalysed by aspartate aminotransferase: aspB (AORI_0617), aspB (AORI_1893).
- Links 2-Oxoglutarate + L-Tyrosine and L-Glutamate + 3-(4-Hydroxyphenyl)pyruvate. L-Tyrosine + 2-Oxoglutarate <=> 3-(4-Hydroxyphenyl)pyruvate + L-Glutamate (R00734, EC 2.6.1.1). Catalysed by aspartate aminotransferase: aspB.
- 2-Oxoglutarate => Succinyl-CoA. 2 Reduced ferredoxin + Succinyl-CoA + CO2 + 2 H+ <=> 2 Oxidized ferredoxin + 2-Oxoglutarate + CoA (R01197, EC 1.2.7.11, 1.2.7.3). Catalysed by 2-oxoglutarate/2-oxoacid ferredoxin oxidoreductase subunit alpha: korA (AORI_0547); 2-oxoglutarate/2-oxoacid ferredoxin oxidoreductase subunit beta: korB (AORI_0546).
- 2-Oxoglutarate => Succinyl-CoA. 2-Oxoglutarate + CoA + NAD+ <=> Succinyl-CoA + CO2 + NADH + H+ (R08549, EC 1.2.1.105). Catalysed by dihydrolipoyl dehydrogenase: pdhD (AORI_1783), pdhD (AORI_5758); multifunctional 2-oxoglutarate metabolism enzyme: kgd (AORI_6764).
- 2-Oxoadipate => Glutaryl-CoA. 2-Oxoadipate + CoA + NAD+ <=> Glutaryl-CoA + CO2 + NADH + H+ (R01933, EC 1.2.1.-). Catalysed by dihydrolipoyl dehydrogenase: pdhD.
- 2-Oxoadipate <=> L-2-Aminoadipate. L-2-Aminoadipate + 2-Oxoglutarate <=> 2-Oxoadipate + L-Glutamate (R01939, EC 2.6.1.39). Catalysed by 2-aminoadipate transaminase: AORI_3523, AORI_5339, AORI_8111.
- Pyruvate => Acetyl-CoA. Pyruvate + CoA + NAD+ <=> Acetyl-CoA + CO2 + NADH + H+ (R00209, EC 1.2.1.104). Catalysed by pyruvate dehydrogenase E1 component: aceE (AORI_5800); dihydrolipoyl dehydrogenase: pdhD; pyruvate dehydrogenase E2 component (dihydrolipoyllysine-residue acetyltransferase): sucB (AORI_5759).
- Pyruvate => Acetyl-CoA. 2 Reduced ferredoxin + Acetyl-CoA + CO2 + 2 H+ <=> 2 Oxidized ferredoxin + Pyruvate + CoA (R01196, EC 1.2.7.11). Catalysed by 2-oxoglutarate/2-oxoacid ferredoxin oxidoreductase subunit alpha: korA; 2-oxoglutarate/2-oxoacid ferredoxin oxidoreductase subunit beta: korB.
- 3-Methyl-2-oxobutanoic acid => 2-Methylpropanoyl-CoA. 3-Methyl-2-oxobutanoic acid + CoA + NAD+ <=> 2-Methylpropanoyl-CoA + CO2 + NADH + H+ (R01210, EC 1.2.1.25). Catalysed by 2-oxoisovalerate dehydrogenase E1 component subunit alpha: pdhA (AORI_4171), pdhA (AORI_7963); 2-oxoisovalerate dehydrogenase E1 component subunit beta: pdhB (AORI_4172), pdhB (AORI_7964); dihydrolipoyl dehydrogenase: pdhD; 2-oxoisovalerate dehydrogenase E2 component (dihydrolipoyl transacylase): aceF (AORI_4173), aceF (AORI_7965).
- 2-Oxobutanoate <=> (S)-2-Aminobutanoate. (S)-2-Aminobutanoate + 2-Oxoglutarate <=> 2-Oxobutanoate + L-Glutamate (R10991, EC 2.6.1.42). Catalysed by branched-chain amino acid aminotransferase: ilvE.
- (S)-3-Methyl-2-oxopentanoic acid => (S)-2-Methylbutanoyl-CoA. (S)-3-Methyl-2-oxopentanoic acid + CoA + NAD+ <=> (S)-2-Methylbutanoyl-CoA + CO2 + NADH + H+ (R03171, EC 1.2.1.25). Catalysed by 2-oxoisovalerate dehydrogenase E1 component subunit alpha: pdhA; 2-oxoisovalerate dehydrogenase E1 component subunit beta: pdhB; dihydrolipoyl dehydrogenase: pdhD; 2-oxoisovalerate dehydrogenase E2 component (dihydrolipoyl transacylase): aceF.
- Oxaloacetate <=> L-Aspartate. L-Aspartate + 2-Oxoglutarate <=> Oxaloacetate + L-Glutamate (R00355, EC 2.6.1.1). Catalysed by aspartate aminotransferase: aspB.
- alpha-Isopropylmalate => (2R,3S)-3-Isopropylmalate. (2R,3S)-3-Isopropylmalate <=> alpha-Isopropylmalate (R10170, EC 4.2.1.33). Catalysed by 3-isopropylmalate/(R)-2-methylmalate dehydratase large subunit: leuC; 3-isopropylmalate/(R)-2-methylmalate dehydratase small subunit: leuD.
- (2R,3S)-3-Isopropylmalate => 4-Methyl-2-oxopentanoate. (2R,3S)-3-Isopropylmalate + NAD+ <=> 4-Methyl-2-oxopentanoate + CO2 + NADH + H+ (R10052, EC 1.1.1.85). Catalysed by 3-isopropylmalate dehydrogenase: leuB.
- 4-Methyl-2-oxopentanoate <=> L-Leucine. L-Leucine + 2-Oxoglutarate <=> 4-Methyl-2-oxopentanoate + L-Glutamate (R01090, EC 2.6.1.42). Catalysed by branched-chain amino acid aminotransferase: ilvE.
- 4-Methyl-2-oxopentanoate => 3-Methylbutanoyl-CoA. 4-Methyl-2-oxopentanoate + CoA + NAD+ <=> 3-Methylbutanoyl-CoA + CO2 + NADH + H+ (R01651, EC 1.2.1.25). Catalysed by 2-oxoisovalerate dehydrogenase E1 component subunit alpha: pdhA; 2-oxoisovalerate dehydrogenase E1 component subunit beta: pdhB; dihydrolipoyl dehydrogenase: pdhD; 2-oxoisovalerate dehydrogenase E2 component (dihydrolipoyl transacylase): aceF.
- L-Alanine <=> Pyruvate. L-Alanine + Glyoxylate <=> Pyruvate + Glycine (R00369, EC 2.6.1.-). Catalysed by 2-aminoadipate transaminase: AORI_3523, AORI_5339, AORI_8111.
- 2-(2'-Methylthio)ethylmalic acid <=> 3-(2'-Methylthio)ethylmalic acid (R08620, EC 4.2.1.170). Catalysed by 3-isopropylmalate/(R)-2-methylmalate dehydratase large subunit: leuC.
- Links 2-Oxo-5-methylthiopentanoic acid and Homomethionine. 2-Oxo-5-methylthiopentanoic acid + L-Amino acid <=> Homomethionine + 2-Oxo acid (R08622, EC 2.6.1.-). Catalysed by branched-chain amino acid aminotransferase: ilvE.
- 2-(3'-Methylthio)propylmalic acid <=> 3-(3'-Methylthio)propylmalic acid (R08624, EC 4.2.1.170). Catalysed by 3-isopropylmalate/(R)-2-methylmalate dehydratase large subunit: leuC.
- Links 2-Oxo-6-methylthiohexanoic acid and Dihomomethionine. 2-Oxo-6-methylthiohexanoic acid + L-Amino acid <=> Dihomomethionine + 2-Oxo acid (R08626, EC 2.6.1.-). Catalysed by branched-chain amino acid aminotransferase: ilvE.
- 2-(4'-Methylthio)butylmalic acid <=> 3-(4'-Methylthio)butylmalic acid (R08628, EC 4.2.1.170). Catalysed by 3-isopropylmalate/(R)-2-methylmalate dehydratase large subunit: leuC.
- 2-(5'-Methylthio)pentylmalic acid <=> 3-(5'-Methylthio)pentylmalic acid (R08634, EC 4.2.1.170). Catalysed by 3-isopropylmalate/(R)-2-methylmalate dehydratase large subunit: leuC.
- 2-(6'-Methylthio)hexylmalic acid <=> 3-(6'-Methylthio)hexylmalic acid (R08641, EC 4.2.1.170). Catalysed by 3-isopropylmalate/(R)-2-methylmalate dehydratase large subunit: leuC.
- 2-(7'-Methylthio)heptylmalic acid <=> 3-(7'-Methylthio)heptylmalic acid (R08645, EC 4.2.1.170). Catalysed by 3-isopropylmalate/(R)-2-methylmalate dehydratase large subunit: leuC.

[Modules complete in this genome]
- Valine/isoleucine biosynthesis, pyruvate => valine / 2-oxobutanoate => isoleucine (M00019)
- Ornithine biosynthesis, glutamate => ornithine (M00028)
- Ectoine biosynthesis, aspartate => ectoine (M00033)
- Citrate cycle, first carbon oxidation, oxaloacetate => 2-oxoglutarate (M00010)
- Citrate cycle, second carbon oxidation, 2-oxoglutarate => oxaloacetate (M00011)
- Leucine biosynthesis, 2-oxoisovalerate => 2-oxoisocaproate (M00432)
- Pyruvate oxidation, pyruvate => acetyl-CoA (M00307)
